# Cardiolipin Biosynthesis CL(10:0/14:0/i-18:0/i-22:0) (SMP0177760)

Organism: Homo sapiens
Category: Metabolite Pathway / Metabolic

## Description
Cardiolipin (CL) is an important component of the inner mitochondrial membrane where it constitutes about 20% of the total lipid composition. It is essential for the optimal function of numerous enzymes that are involved in mitochondrial energy metabolism (Wikipedia). Cardiolipin biosynthesis occurs mainly in the mitochondria, but there also exists an alternative synthesis route for CDP-diacylglycerol that takes place in the endoplasmic reticulum. This second route may supplement this pathway. All membrane-localized enzymes are coloured dark green in the image. First, dihydroxyacetone phosphate (or glycerone phosphate) from glycolysis is used by the cytosolic enzyme glycerol-3-phosphate dehydrogenase [NAD(+)] to synthesize sn-glycerol 3-phosphate. Second, the mitochondrial outer membrane enzyme glycerol-3-phosphate acyltransferase esterifies an acyl-group to the sn-1 position of sn-glycerol 3-phosphate to form 1-acyl-sn-glycerol 3-phosphate (lysophosphatidic acid or LPA). Third, the enzyme 1-acyl-sn-glycerol-3-phosphate acyltransferase converts LPA into phosphatidic acid (PA or 1,2-diacyl-sn-glycerol 3-phosphate) by esterifying an acyl-group to the sn-2 position of the glycerol backbone. PA is then transferred to the inner mitochondrial membrane to continue cardiolipin synthesis. Fourth, magnesium-dependent phosphatidate cytidylyltransferase catalyzes the conversion of PA into CDP-diacylglycerol. Fifth, CDP-diacylglycerol--glycerol-3-phosphate 3-phosphatidyltransferase synthesizes phosphatidylglycerophosphate (PGP). Sixth, phosphatidylglycerophosphatase and protein-tyrosine phosphatase dephosphorylates PGP to form phosphatidylglycerol (PG). Last, cardiolipin synthase catalyzes the synthesis of cardiolipin by transferring a phosphatidyl group from a second CDP-diacylglycerol to PG. It requires a divalent metal cation cofactor.

## Proteins
Glycerol-3-phosphate dehydrogenase [NAD(+)], cytoplasmic (GPD1, P21695); 1-Acyl-sn-glycerol-3-phosphate acyltransferase epsilon (AGPAT5, Q9NUQ2); Phosphatidate cytidylyltransferase 2 (CDS2, O95674); CDP-diacylglycerol--glycerol-3-phosphate 3-phosphatidyltransferase, mitochondrial (PGS1, Q32NB8); Phosphatidylglycerophosphatase and protein-tyrosine phosphatase 1 (PTPMT1, Q8WUK0); Cardiolipin synthase (CRLS1, Q9UJA2); Glycerol-3-phosphate acyltransferase

## Genes in the diagram
GPAM

## Metabolites
CDP-DG(10:0/14:0); CDP-DG(i-18:0/i-22:0); Coenzyme A; Cytidine monophosphate; Cytidine triphosphate; Decanoyl-CoA; Dihydroxyacetone phosphate; Glycerol 3-phosphate; Hydrogen Ion; LysoPA(10:0/0:0); NAD; NADH; PA(10:0/14:0); PG(16:0/16:0); PGP(10:0/14:0); Phosphate; Pyrophosphate; Tetradecanoyl-CoA ; Water

## Reactions among these elements
1. Dihydroxyacetone phosphate + NADH => Glycerol 3-phosphate + NAD; catalyst: Glycerol-3-phosphate dehydrogenase [NAD(+)], cytoplasmic (GPD1)
2. Decanoyl-CoA + Glycerol 3-phosphate => Coenzyme A + LysoPA(10:0/0:0); catalyst: Glycerol-3-phosphate acyltransferase (GPAM), glycerol-3-phosphate acyltransferase
3. LysoPA(10:0/0:0) + Tetradecanoyl-CoA  => Coenzyme A + PA(10:0/14:0); catalyst: 1-Acyl-sn-glycerol-3-phosphate acyltransferase epsilon

## References
PMID 16678169, PMID 21173190, PMID 22409430, PMID 16460752, PMID 24549054, PMID 7772607, PMID 14702039, PMID 17974005